Cardiolipin Biosynthesis CL(13:0/i-13:0/14:0/18:2(9Z,11Z)) (SMP0196985)

Organism: Homo sapiens
Category: Metabolite Pathway / Metabolic

Reactions among these elements
1. Dihydroxyacetone phosphate + NADH => Glycerol 3-phosphate + NAD; catalysed by Glycerol-3-phosphate dehydrogenase [NAD(+)], cytoplasmic (GPD1)

Proteins
Glycerol-3-phosphate dehydrogenase [NAD(+)], cytoplasmic (GPD1, P21695); 1-Acyl-sn-glycerol-3-phosphate acyltransferase epsilon (AGPAT5, Q9NUQ2); Phosphatidate cytidylyltransferase 2 (CDS2, O95674); CDP-diacylglycerol--glycerol-3-phosphate 3-phosphatidyltransferase, mitochondrial (PGS1, Q32NB8); Phosphatidylglycerophosphatase and protein-tyrosine phosphatase 1 (PTPMT1, Q8WUK0); Cardiolipin synthase (CRLS1, Q9UJA2); Glycerol-3-phosphate acyltransferase

Genes in the diagram
GPAM

Metabolites
Coenzyme A; Cytidine monophosphate; Cytidine triphosphate; Dihydroxyacetone phosphate; Glycerol 3-phosphate; Hydrogen Ion; Isotridecanoyl-CoA; NAD; NADH; PG(16:0/16:0); Phosphate; Pyrophosphate; Tridecanoyl-CoA; Water

Description
Cardiolipin (CL) is an important component of the inner mitochondrial membrane where it constitutes about 20% of the total lipid composition. It is essential for the optimal function of numerous enzymes that are involved in mitochondrial energy metabolism (Wikipedia). Cardiolipin biosynthesis occurs mainly in the mitochondria, but there also exists an alternative synthesis route for CDP-diacylglycerol that takes place in the endoplasmic reticulum. This second route may supplement this pathway. All membrane-localized enzymes are coloured dark green in the image. First, dihydroxyacetone phosphate (or glycerone phosphate) from glycolysis is used by the cytosolic enzyme glycerol-3-phosphate dehydrogenase [NAD(+)] to synthesize sn-glycerol 3-phosphate. Second, the mitochondrial outer membrane enzyme glycerol-3-phosphate acyltransferase esterifies an acyl-group to the sn-1 position of sn-glycerol 3-phosphate to form 1-acyl-sn-glycerol 3-phosphate (lysophosphatidic acid or LPA). Third, the enzyme 1-acyl-sn-glycerol-3-phosphate acyltransferase converts LPA into phosphatidic acid (PA or 1,2-diacyl-sn-glycerol 3-phosphate) by esterifying an acyl-group to the sn-2 position of the glycerol backbone. PA is then transferred to the inner mitochondrial membrane to continue cardiolipin synthesis. Fourth, magnesium-dependent phosphatidate cytidylyltransferase catalyzes the conversion of PA into CDP-diacylglycerol. Fifth, CDP-diacylglycerol--glycerol-3-phosphate 3-phosphatidyltransferase synthesizes phosphatidylglycerophosphate (PGP). Sixth, phosphatidylglycerophosphatase and protein-tyrosine phosphatase dephosphorylates PGP to form phosphatidylglycerol (PG). Last, cardiolipin synthase catalyzes the synthesis of cardiolipin by transferring a phosphatidyl group from a second CDP-diacylglycerol to PG. It requires a divalent metal cation cofactor.

References
PMID 16678169, PMID 21173190, PMID 22409430, PMID 16460752, PMID 24549054, PMID 7772607, PMID 14702039, PMID 17974005